One subsystem of Bacteroides_thetaiotaomicron_VPI_5482.mat&Lactobacillus_plantarum_JDM1.mat (Aruldoss-Immanuel/Community_model), a genome-scale metabolic model of Bacteroides thetaiotaomicron: 3 reactions and 5 genes.

- 2-Carboxy-2,5-dihydro-5-oxofuran-2-acetate + H+ => 5-Oxo-4,5-dihydrofuran-2-acetate + CO2 in the c org1. 4-carboxymuconolactone decarboxylase, encoded by 6666666.58896.peg.1486_org1 or 6666666.58896.peg.1485_org1.
- 2-Hydroxymuconate <=> 4-Oxalocrotonate in the c org2. 4-oxalocrotonate tautomerase, encoded by 644042.15.peg.1477_org2.
- 2-Carboxy-2,5-dihydro-5-oxofuran-2-acetate + H+ => 5-Oxo-4,5-dihydrofuran-2-acetate + CO2 in the c org2. 4-carboxymuconolactone decarboxylase, encoded by 644042.15.peg.2366_org2 or 644042.15.peg.2367_org2.

Genes: 6666666.58896.peg.1486_org1, 6666666.58896.peg.1485_org1, 644042.15.peg.1477_org2, 644042.15.peg.2366_org2, 644042.15.peg.2367_org2

Subsystem: Benzoate degradation